A KEGG organism pathway
Organism: Pseudoalteromonas sp. MT33b (Prokaryotes > Bacteria > other Gammaproteobacteria > Pseudoalteromonas)
The steps and any description are KEGG's general ones. This genome's genes are matched to them by orthology.
Only part of this genome's gene assignments is listed here.

Reaction sequence 1
Step 1: beta-D-Glucose 6-phosphate => D-Glucono-1,5-lactone 6-phosphate. beta-D-Glucose 6-phosphate + NADP+ <=> D-Glucono-1,5-lactone 6-phosphate + NADPH + H+ (R02736, EC 1.1.1.363, 1.1.1.49). Catalysed by glucose-6-phosphate 1-dehydrogenase: zwf (H3302_05600). Alternatively: beta-D-Glucose 6-phosphate + NAD+ <=> D-Glucono-1,5-lactone 6-phosphate + NADH + H+ (R10907, EC 1.1.1.363). Catalysed by glucose-6-phosphate 1-dehydrogenase: zwf.
Step 2: D-Glucono-1,5-lactone 6-phosphate => 6-Phospho-D-gluconate. D-Glucono-1,5-lactone 6-phosphate + H2O <=> 6-Phospho-D-gluconate (R02035, EC 3.1.1.31). Catalysed by 6-phosphogluconolactonase: pgl (H3302_05605).
Step 3: 6-Phospho-D-gluconate => D-Ribulose 5-phosphate. 6-Phospho-D-gluconate + NADP+ <=> D-Ribulose 5-phosphate + CO2 + NADPH + H+ (R01528, EC 1.1.1.44). Catalysed by 6-phosphogluconate dehydrogenase: gndA (H3302_08420). Alternatively: 6-Phospho-D-gluconate + NAD+ <=> D-Ribulose 5-phosphate + CO2 + NADH + H+ (R10221, EC 1.1.1.343). Catalysed by 6-phosphogluconate dehydrogenase: gndA.
Step 4: D-Ribulose 5-phosphate <=> D-Xylulose 5-phosphate (R01529, EC 5.1.3.1). Catalysed by ribulose-phosphate 3-epimerase: rpe (H3302_13995).
Step 5: From the product of step 3: D-Ribulose 5-phosphate <=> D-Ribose 5-phosphate. D-Ribose 5-phosphate <=> D-Ribulose 5-phosphate (R01056, EC 5.3.1.6). Catalysed by ribose 5-phosphate isomerase A: rpiA (H3302_11990).
Step 6: D-Ribose 5-phosphate + D-Xylulose 5-phosphate <=> Sedoheptulose 7-phosphate + D-Glyceraldehyde 3-phosphate. Sedoheptulose 7-phosphate + D-Glyceraldehyde 3-phosphate <=> D-Ribose 5-phosphate + D-Xylulose 5-phosphate (R01641, EC 2.2.1.1). Catalysed by transketolase: tkt (H3302_03145), tkt (H3302_15830).
Step 7: Sedoheptulose 7-phosphate + D-Glyceraldehyde 3-phosphate <=> D-Erythrose 4-phosphate + D-Fructose 6-phosphate (R08575, EC 2.2.1.2). Catalysed by transaldolase: tal (H3302_12020), tal (H3302_15825).
Step 8: D-Erythrose 4-phosphate + D-Xylulose 5-phosphate <=> D-Fructose 6-phosphate + D-Glyceraldehyde 3-phosphate. D-Fructose 6-phosphate + D-Glyceraldehyde 3-phosphate <=> D-Erythrose 4-phosphate + D-Xylulose 5-phosphate (R01067, EC 2.2.1.1). Catalysed by transketolase: tkt.
Step 9: D-Fructose 6-phosphate <=> alpha-D-Glucose 6-phosphate. alpha-D-Glucose 6-phosphate <=> D-Fructose 6-phosphate (R13199, EC 5.3.1.9). Catalysed by glucose-6-phosphate isomerase: pgi (H3302_05595).
Step 10: alpha-D-Glucose 6-phosphate <=> beta-D-Glucose 6-phosphate (R02739, EC 5.3.1.9). Catalysed by glucose-6-phosphate isomerase: pgi.

Reaction sequence 2
Step 1: alpha-D-Glucose => alpha-D-Glucose 6-phosphate. ATP + alpha-D-Glucose <=> ADP + alpha-D-Glucose 6-phosphate (R01786, EC 2.7.1.2). Catalysed by glucokinase: glk (H3302_06930).
Step 2: alpha-D-Glucose 6-phosphate <=> D-Fructose 6-phosphate. Reaction R13199 (pgi), as in step 9 of reaction sequence 1.
Step 3: D-Fructose 6-phosphate => D-Fructose 1,6-bisphosphate. ATP + D-Fructose 6-phosphate <=> ADP + D-Fructose 1,6-bisphosphate (R00756, EC 2.7.1.11). Catalysed by ATP-dependent phosphofructokinase / diphosphate-dependent phosphofructokinase: H3302_16325.
Step 4: D-Fructose 1,6-bisphosphate <=> Glycerone phosphate + D-Glyceraldehyde 3-phosphate (R01068, EC 4.1.2.13). Catalysed by fructose-bisphosphate aldolase, class II: H3302_03320.
Step 5: Glycerone phosphate <=> D-Glyceraldehyde 3-phosphate. D-Glyceraldehyde 3-phosphate <=> Glycerone phosphate (R01015, EC 5.3.1.1). Catalysed by triosephosphate isomerase (TIM): H3302_10390.
Step 6: D-Glyceraldehyde 3-phosphate <=> 3-Phospho-D-glyceroyl phosphate. D-Glyceraldehyde 3-phosphate + Orthophosphate + NAD+ <=> 3-Phospho-D-glyceroyl phosphate + NADH + H+ (R01061, EC 1.2.1.12). Catalysed by glyceraldehyde 3-phosphate dehydrogenase (phosphorylating): H3302_06440, gap (H3302_06950).
Step 7: 3-Phospho-D-glyceroyl phosphate <=> 3-Phospho-D-glycerate. ATP + 3-Phospho-D-glycerate <=> ADP + 3-Phospho-D-glyceroyl phosphate (R01512, EC 2.7.2.3). Catalysed by phosphoglycerate kinase: H3302_03315.
Step 8: 3-Phospho-D-glycerate <=> 2-Phospho-D-glycerate. 2-Phospho-D-glycerate <=> 3-Phospho-D-glycerate (R01518, EC 5.4.2.12). Catalysed by 2,3-bisphosphoglycerate-independent phosphoglycerate mutase: H3302_13260.
Step 9: 2-Phospho-D-glycerate <=> Phosphoenolpyruvate. 2-Phospho-D-glycerate <=> Phosphoenolpyruvate + H2O (R00658, EC 4.2.1.11). Catalysed by enolase 1/2/3: eno (H3302_11505).
Step 10: Phosphoenolpyruvate => Pyruvate. ATP + Pyruvate <=> ADP + Phosphoenolpyruvate (R00200, EC 2.7.1.40). Catalysed by pyruvate kinase: pyk (H3302_08425).

Reaction sequence 3
Step 1: Acetyl-CoA + Oxaloacetate <=> Citrate. Citrate + CoA <=> Acetyl-CoA + H2O + Oxaloacetate (R00351, EC 2.3.3.1, 2.3.3.5). Catalysed by citrate synthase: H3302_07310; 2-methylcitrate synthase: prpC (H3302_08800).
Step 2: Citrate => Isocitrate. Citrate <=> cis-Aconitate + H2O (R01325, EC 4.2.1.3). Catalysed by aconitate hydratase 2 / 2-methylisocitrate dehydratase: acnB (H3302_01125); aconitate hydratase A / 2-methylisocitrate dehydratase: acnA (H3302_00970). Then: Isocitrate <=> cis-Aconitate + H2O (R01900, EC 4.2.1.3). Catalysed by aconitate hydratase 2 / 2-methylisocitrate dehydratase: acnB; aconitate hydratase A / 2-methylisocitrate dehydratase: acnA. Alternatively: Citrate <=> Isocitrate (R01324, EC 4.2.1.3). Catalysed by aconitate hydratase 2 / 2-methylisocitrate dehydratase: acnB; aconitate hydratase A / 2-methylisocitrate dehydratase: acnA.
Step 3: Isocitrate => 2-Oxoglutarate. Isocitrate + NADP+ <=> Oxalosuccinate + NADPH + H+ (R01899, EC 1.1.1.42). Catalysed by isocitrate dehydrogenase: icd (H3302_06645), H3302_08620. Then: Oxalosuccinate <=> 2-Oxoglutarate + CO2 (R00268, EC 1.1.1.42). Catalysed by isocitrate dehydrogenase: icd, H3302_08620. Alternatively: Isocitrate + NADP+ <=> 2-Oxoglutarate + CO2 + NADPH + H+ (R00267, EC 1.1.1.42). Catalysed by isocitrate dehydrogenase: icd, H3302_08620. Alternatively: Isocitrate + NAD+ <=> 2-Oxoglutarate + CO2 + NADH + H+ (R00709, EC 1.1.1.41). Catalysed by isocitrate dehydrogenase (NAD+): H3302_19140.
Step 4: 2-Oxoglutarate + Enzyme N6-(lipoyl)lysine => [Dihydrolipoyllysine-residue succinyltransferase] S-succinyldihydrolipoyllysine. 2-Oxoglutarate + Thiamin diphosphate <=> 3-Carboxy-1-hydroxypropyl-ThPP + CO2 (R00621, EC 1.2.4.2). Catalysed by 2-oxoglutarate dehydrogenase E1 component: H3302_07335. Then: 3-Carboxy-1-hydroxypropyl-ThPP + Enzyme N6-(lipoyl)lysine <=> [Dihydrolipoyllysine-residue succinyltransferase] S-succinyldihydrolipoyllysine + Thiamin diphosphate (R03316, EC 1.2.4.2). Catalysed by 2-oxoglutarate dehydrogenase E1 component: H3302_07335. Alternatively: 2-Oxoglutarate + Enzyme N6-(lipoyl)lysine <=> [Dihydrolipoyllysine-residue succinyltransferase] S-succinyldihydrolipoyllysine + CO2 (R01700, EC 1.2.4.2). Catalysed by 2-oxoglutarate dehydrogenase E1 component: H3302_07335.
Step 5: [Dihydrolipoyllysine-residue succinyltransferase] S-succinyldihydrolipoyllysine => Succinyl-CoA + Enzyme N6-(dihydrolipoyl)lysine. Succinyl-CoA + Enzyme N6-(dihydrolipoyl)lysine <=> CoA + [Dihydrolipoyllysine-residue succinyltransferase] S-succinyldihydrolipoyllysine (R02570, EC 2.3.1.61). Catalysed by 2-oxoglutarate dehydrogenase E2 component (dihydrolipoamide succinyltransferase): odhB (H3302_07340).
Step 6: Enzyme N6-(dihydrolipoyl)lysine => Enzyme N6-(lipoyl)lysine. Enzyme N6-(dihydrolipoyl)lysine + NAD+ <=> Enzyme N6-(lipoyl)lysine + NADH + H+ (R07618, EC 1.8.1.4). Catalysed by dihydrolipoyl dehydrogenase: lpdA (H3302_13135).
Step 7: Succinyl-CoA <=> Succinate. ATP + Succinate + CoA <=> ADP + Orthophosphate + Succinyl-CoA (R00405, EC 6.2.1.5). Catalysed by succinyl-CoA synthetase alpha subunit: sucD (H3302_07350); succinyl-CoA synthetase beta subunit: sucC (H3302_07345).
Step 8: Succinate <=> Fumarate. Quinone + Succinate <=> Hydroquinone + Fumarate (R02164, EC 1.3.5.1). Catalysed by succinate dehydrogenase flavoprotein subunit: sdhA (H3302_07325); succinate dehydrogenase iron-sulfur subunit: H3302_07330; succinate dehydrogenase cytochrome b subunit: sdhC (H3302_07315); succinate dehydrogenase membrane anchor subunit: sdhD (H3302_07320).
Step 9: Fumarate <=> (S)-Malate. (S)-Malate <=> Fumarate + H2O (R01082, EC 4.2.1.2). Catalysed by fumarate hydratase, class I: H3302_09845; fumarate hydratase, class II: H3302_00260.
Step 10: (S)-Malate <=> Oxaloacetate. (S)-Malate + NAD+ <=> Oxaloacetate + NADH + H+ (R00342, EC 1.1.1.37). Catalysed by malate dehydrogenase: mdh (H3302_13100).

Reaction sequence 4
Step 1: Oxaloacetate + Propanoyl-CoA <=> 2-Methylcitrate. 2-Methylcitrate + CoA <=> Propanoyl-CoA + Oxaloacetate + H2O (R00931, EC 2.3.3.5). Catalysed by 2-methylcitrate synthase: prpC.
Step 2: 2-Methylcitrate => 2-Methyl-trans-aconitate. 2-Methylcitrate <=> 2-Methyl-trans-aconitate + H2O (R11263, EC 4.2.1.117). Catalysed by 2-methylcitrate dehydratase (2-methyl-trans-aconitate forming): acnD (H3302_08795).
Step 3: 2-Methyl-trans-aconitate <=> (Z)-But-2-ene-1,2,3-tricarboxylate (R11264, EC 5.3.3.-). Catalysed by 2-methylaconitate isomerase: prpF (H3302_08790).
Step 4: (Z)-But-2-ene-1,2,3-tricarboxylate <=> (2S,3R)-3-Hydroxybutane-1,2,3-tricarboxylate. (2S,3R)-3-Hydroxybutane-1,2,3-tricarboxylate <=> (Z)-But-2-ene-1,2,3-tricarboxylate + H2O (R04425, EC 4.2.1.99). Catalysed by aconitate hydratase 2 / 2-methylisocitrate dehydratase: acnB; aconitate hydratase A / 2-methylisocitrate dehydratase: acnA.
Step 5: (2S,3R)-3-Hydroxybutane-1,2,3-tricarboxylate <=> Succinate. (2S,3R)-3-Hydroxybutane-1,2,3-tricarboxylate <=> Pyruvate + Succinate (R00409, EC 4.1.3.30). Catalysed by isocitrate/methylisocitrate lyase: H3302_16955; methylisocitrate lyase: prpB (H3302_08805).
Step 6: Succinate <=> Fumarate. Reaction R02164 (sdhA, H3302_07330, sdhC, sdhD), as in step 8 of reaction sequence 3.
Step 7: Fumarate <=> (S)-Malate. Reaction R01082 (H3302_09845, H3302_00260), as in step 9 of reaction sequence 3.
Step 8: (S)-Malate <=> Oxaloacetate. Reaction R00342 (mdh), as in step 10 of reaction sequence 3.

Reaction sequence 5
Step 1: Acetyl-CoA + Oxaloacetate <=> Citrate. Reaction R00351 (H3302_07310, prpC), as in step 1 of reaction sequence 3.
Step 2: Citrate => cis-Aconitate. Reaction R01325 (acnB, acnA), as in step 2 of reaction sequence 3.
Step 3: cis-Aconitate => Isocitrate. Reaction R01900 (acnB, acnA), as in step 2 of reaction sequence 3.
Step 4: Isocitrate => Glyoxylate. Isocitrate <=> Succinate + Glyoxylate (R00479, EC 4.1.3.1). Catalysed by isocitrate/methylisocitrate lyase: H3302_16955.
Step 5: Acetyl-CoA + Glyoxylate <=> (S)-Malate. (S)-Malate + CoA <=> Acetyl-CoA + H2O + Glyoxylate (R00472, EC 2.3.3.9). Catalysed by malate synthase: H3302_16950.
Step 6: (S)-Malate <=> Oxaloacetate. Reaction R00342 (mdh), as in step 10 of reaction sequence 3.

Reaction sequence 6
Step 1: beta-D-Glucose 6-phosphate => D-Glucono-1,5-lactone 6-phosphate. Reaction R02736 (zwf), as in step 1 of reaction sequence 1.
Step 2: D-Glucono-1,5-lactone 6-phosphate => 6-Phospho-D-gluconate. Reaction R02035 (pgl), as in step 2 of reaction sequence 1.
Step 3: 6-Phospho-D-gluconate => 2-Dehydro-3-deoxy-6-phospho-D-gluconate. 6-Phospho-D-gluconate <=> 2-Dehydro-3-deoxy-6-phospho-D-gluconate + H2O (R02036, EC 4.2.1.12). Catalysed by phosphogluconate dehydratase: H3302_06940.
Step 4: 2-Dehydro-3-deoxy-6-phospho-D-gluconate <=> D-Glyceraldehyde 3-phosphate + Pyruvate (R05605, EC 4.1.2.14). Catalysed by 2-dehydro-3-deoxyphosphogluconate aldolase / (4S)-4-hydroxy-2-oxoglutarate aldolase: H3302_06945, eda (H3302_18420).

Reaction sequence 7
Step 1: Glycine + Lipoylprotein <=> [Protein]-S8-aminomethyldihydrolipoyllysine + CO2 (R03425, EC 1.4.4.2). Catalysed by glycine cleavage system P protein (glycine dehydrogenase): gcvP (H3302_11475).
Step 2: [Protein]-S8-aminomethyldihydrolipoyllysine + Tetrahydrofolate <=> Dihydrolipoylprotein + 5,10-Methylenetetrahydrofolate + Ammonia (R04125, EC 2.1.2.10). Catalysed by glycine cleavage system T protein (aminomethyltransferase): gcvT (H3302_11485).
Step 3: Dihydrolipoylprotein => Lipoylprotein. Dihydrolipoylprotein + NAD+ <=> Lipoylprotein + NADH + H+ (R03815, EC 1.8.1.4). Catalysed by dihydrolipoyl dehydrogenase: lpdA.
Step 4: From the substrate of step 2: Glycine + Tetrahydrofolate => Ammonia + 5,10-Methylenetetrahydrofolate. Glycine + Tetrahydrofolate + NAD+ <=> 5,10-Methylenetetrahydrofolate + Ammonia + CO2 + NADH + H+ (R01221, EC 1.4.1.27). Catalysed by glycine cleavage system P protein (glycine dehydrogenase): gcvP; dihydrolipoyl dehydrogenase: lpdA; glycine cleavage system T protein (aminomethyltransferase): gcvT; glycine cleavage system H protein: gcvH (H3302_11480).

Reaction sequence 8
Step 1: 3-Phospho-D-glycerate => 3-Phosphonooxypyruvate. 3-Phospho-D-glycerate + NAD+ <=> 3-Phosphonooxypyruvate + NADH + H+ (R01513, EC 1.1.1.95). Catalysed by D-3-phosphoglycerate dehydrogenase / 2-oxoglutarate reductase: serA (H3302_11995).
Step 2: 3-Phosphonooxypyruvate => O-Phospho-L-serine. O-Phospho-L-serine + 2-Oxoglutarate <=> 3-Phosphonooxypyruvate + L-Glutamate (R04173, EC 2.6.1.52). Catalysed by phosphoserine aminotransferase: serC (H3302_07410).
Step 3: O-Phospho-L-serine => L-Serine. O-Phospho-L-serine + H2O <=> L-Serine + Orthophosphate (R00582, EC 3.1.3.3). Catalysed by phosphoserine phosphatase: serB (H3302_03690).

Reaction sequence 9
Step 1: L-Serine => O-Acetyl-L-serine. L-Serine + Acetyl-CoA <=> O-Acetyl-L-serine + CoA (R00586, EC 2.3.1.30). Catalysed by serine O-acetyltransferase: cysE (H3302_03620).
Step 2: O-Acetyl-L-serine + Hydrogen sulfide => L-Cysteine. O-Acetyl-L-serine + Hydrogen sulfide <=> L-Cysteine + Acetate (R00897, EC 2.5.1.47). Catalysed by cysteine synthase: cysK (H3302_06315).

Reaction sequence 10
Step 1: Acetyl-CoA <=> Acetyl phosphate. Acetyl-CoA + Orthophosphate <=> CoA + Acetyl phosphate (R00230, EC 2.3.1.8). Catalysed by phosphate acetyltransferase: pta (H3302_06800).
Step 2: Acetyl phosphate <=> Acetate. ATP + Acetate <=> ADP + Acetyl phosphate (R00315, EC 2.7.2.1). Catalysed by acetate kinase: H3302_06805.

Reaction sequence 11 (genes listed for only part of it)
Step 1: CO2 + D-Ribulose 1,5-bisphosphate => 3-Phospho-D-glycerate. Reaction R00024.
Step 2: 3-Phospho-D-glycerate <=> 3-Phospho-D-glyceroyl phosphate. Reaction R01512 (H3302_03315), as in step 7 of reaction sequence 2.
Step 3: 3-Phospho-D-glyceroyl phosphate <=> D-Glyceraldehyde 3-phosphate. Reaction R01061 (H3302_06440, gap), as in step 6 of reaction sequence 2.
Step 4: D-Glyceraldehyde 3-phosphate <=> Glycerone phosphate. Reaction R01015 (H3302_10390), as in step 5 of reaction sequence 2.
Step 5: D-Glyceraldehyde 3-phosphate + Glycerone phosphate <=> D-Fructose 1,6-bisphosphate. Reaction R01068 (H3302_03320), as in step 4 of reaction sequence 2.
Step 6: D-Fructose 1,6-bisphosphate => D-Fructose 6-phosphate. D-Fructose 1,6-bisphosphate + H2O <=> D-Fructose 6-phosphate + Orthophosphate (R00762, EC 3.1.3.11). Catalysed by fructose-1,6-bisphosphatase I: H3302_02575.
Step 7: D-Fructose 6-phosphate + D-Glyceraldehyde 3-phosphate <=> D-Erythrose 4-phosphate + D-Xylulose 5-phosphate. Reaction R01067 (tkt), as in step 8 of reaction sequence 1.
Step 8: D-Erythrose 4-phosphate + Glycerone phosphate => Sedoheptulose 1,7-bisphosphate. Sedoheptulose 1,7-bisphosphate <=> Glycerone phosphate + D-Erythrose 4-phosphate (R01829, EC 4.1.2.13). Catalysed by fructose-bisphosphate aldolase, class II: H3302_03320.
Step 9: From the product of step 7: D-Erythrose 4-phosphate + D-Fructose 6-phosphate <=> Sedoheptulose 7-phosphate + D-Glyceraldehyde 3-phosphate. Reaction R08575 (tal), as in step 7 of reaction sequence 1.
Step 10: From the product of step 8: Sedoheptulose 1,7-bisphosphate => Sedoheptulose 7-phosphate. Reaction R01845.
Step 11: Sedoheptulose 7-phosphate + D-Glyceraldehyde 3-phosphate <=> D-Ribose 5-phosphate + D-Xylulose 5-phosphate. Reaction R01641 (tkt), as in step 6 of reaction sequence 1.
Step 12: D-Ribose 5-phosphate <=> D-Ribulose 5-phosphate. Reaction R01056 (rpiA), as in step 5 of reaction sequence 1.
Step 13: From the product of step 11: D-Xylulose 5-phosphate <=> D-Ribulose 5-phosphate. Reaction R01529 (rpe), as in step 4 of reaction sequence 1.
Step 14: D-Ribulose 5-phosphate => D-Ribulose 1,5-bisphosphate. ATP + D-Ribulose 5-phosphate <=> ADP + D-Ribulose 1,5-bisphosphate (R01523, EC 2.7.1.19). Catalysed by phosphoribulokinase: H3302_02395.

Reaction sequence 12 (genes listed for only part of it)
Step 1: Glycine => L-Serine. 5,10-Methylenetetrahydrofolate + Glycine + H2O <=> Tetrahydrofolate + L-Serine (R00945, EC 2.1.2.1). Catalysed by glycine hydroxymethyltransferase: H3302_12200.
Step 2: L-Serine => Hydroxypyruvate. Reaction R00588.
Step 3: Hydroxypyruvate => D-Glycerate. D-Glycerate + NAD+ <=> Hydroxypyruvate + NADH + H+ (R01388, EC 1.1.1.29). Catalysed by glycerate dehydrogenase: H3302_12720.
Step 4: D-Glycerate => 2-Phospho-D-glycerate. Reaction R08572.
Step 5: 2-Phospho-D-glycerate <=> Phosphoenolpyruvate. Reaction R00658 (eno), as in step 9 of reaction sequence 2.
Step 6: Phosphoenolpyruvate => Oxaloacetate. Orthophosphate + Oxaloacetate <=> H2O + Phosphoenolpyruvate + CO2 (R00345, EC 4.1.1.31). Catalysed by phosphoenolpyruvate carboxylase: ppc (H3302_16275).
Step 7: Oxaloacetate <=> (S)-Malate. Reaction R00342 (mdh), as in step 10 of reaction sequence 3.
Step 8: (S)-Malate => L-Malyl-CoA. Reaction R01256.
Step 9: L-Malyl-CoA <=> Glyoxylate. Reaction R00473.
Step 10: Glyoxylate => Glycine. Reaction R00588.

Further reactions
  Acetyl-CoA => Malonyl-CoA. ATP + Acetyl-CoA + HCO3- <=> ADP + Orthophosphate + Malonyl-CoA (R00742, EC 6.4.1.2). Catalysed by acetyl-CoA carboxylase, biotin carboxylase subunit: accC (H3302_14825); acetyl-CoA carboxylase carboxyl transferase subunit alpha: accA (H3302_05375); acetyl-CoA carboxylase carboxyl transferase subunit beta: H3302_05030; acetyl-CoA carboxylase biotin carboxyl carrier protein: H3302_14830.
  3-Hydroxypropionyl-CoA => Propenoyl-CoA. 3-Hydroxypropionyl-CoA <=> Propenoyl-CoA + H2O (R03045, EC 4.2.1.17). Catalysed by 3-hydroxyacyl-CoA dehydrogenase / enoyl-CoA hydratase / 3-hydroxybutyryl-CoA epimerase: fadJ (H3302_04745); 3-hydroxyacyl-CoA dehydrogenase / enoyl-CoA hydratase / 3-hydroxybutyryl-CoA epimerase / enoyl-CoA isomerase: fadB (H3302_00050).
  Crotonoyl-CoA <=> (S)-3-Hydroxybutanoyl-CoA. (S)-3-Hydroxybutanoyl-CoA <=> Crotonoyl-CoA + H2O (R03026, EC 4.2.1.17). Catalysed by 3-hydroxyacyl-CoA dehydrogenase / enoyl-CoA hydratase / 3-hydroxybutyryl-CoA epimerase: fadJ; 3-hydroxyacyl-CoA dehydrogenase / enoyl-CoA hydratase / 3-hydroxybutyryl-CoA epimerase / enoyl-CoA isomerase: fadB.
  (S)-3-Hydroxybutanoyl-CoA <=> Acetoacetyl-CoA. (S)-3-Hydroxybutanoyl-CoA + NAD+ <=> Acetoacetyl-CoA + NADH + H+ (R01975, EC 1.1.1.35). Catalysed by 3-hydroxyacyl-CoA dehydrogenase / enoyl-CoA hydratase / 3-hydroxybutyryl-CoA epimerase: fadJ; 3-hydroxyacyl-CoA dehydrogenase / enoyl-CoA hydratase / 3-hydroxybutyryl-CoA epimerase / enoyl-CoA isomerase: fadB.
  Acetoacetyl-CoA <=> Acetyl-CoA. 2 Acetyl-CoA <=> CoA + Acetoacetyl-CoA (R00238, EC 2.3.1.9). Catalysed by acetyl-CoA C-acetyltransferase: H3302_07660.
  Pyruvate => Phosphoenolpyruvate. ATP + Pyruvate + H2O <=> AMP + Phosphoenolpyruvate + Orthophosphate (R00199, EC 2.7.9.2). Catalysed by pyruvate, water dikinase: ppsA (H3302_16700).
  Acetoacetyl-CoA <=> (R)-3-Hydroxybutanoyl-CoA. (R)-3-Hydroxybutanoyl-CoA + NADP+ <=> Acetoacetyl-CoA + NADPH + H+ (R01977, EC 1.1.1.36). Catalysed by acetoacetyl-CoA reductase: H3302_14275.
  Hydrogen peroxide => Oxygen. 2 Hydrogen peroxide <=> Oxygen + 2 H2O (R00009, EC 1.11.1.6). Catalysed by catalase: H3302_08975.
  D-Glycerate => 3-Phospho-D-glycerate. ATP + D-Glycerate <=> ADP + 3-Phospho-D-glycerate (R01514, EC 2.7.1.31). Catalysed by D-glycerate 3-kinase: H3302_18670.
  (S)-Malate <=> Pyruvate. (S)-Malate + NAD+ <=> Pyruvate + CO2 + NADH + H+ (R00214, EC 1.1.1.38). Catalysed by malate dehydrogenase (oxaloacetate-decarboxylating): H3302_08095.
  Acetate => Acetyl-CoA. ATP + Acetate + CoA <=> AMP + Diphosphate + Acetyl-CoA (R00235, EC 6.2.1.1). Catalysed by acetyl-CoA synthetase: acs (H3302_03260).
  10-Formyltetrahydrofolate => 5,10-Methenyltetrahydrofolate. 5,10-Methenyltetrahydrofolate + H2O <=> 10-Formyltetrahydrofolate + H+ (R01655, EC 3.5.4.9). Catalysed by methylenetetrahydrofolate dehydrogenase (NADP+) / methenyltetrahydrofolate cyclohydrolase: folD (H3302_05090).
  5,10-Methenyltetrahydrofolate => 5,10-Methylenetetrahydrofolate. 5,10-Methylenetetrahydrofolate + NADP+ <=> 5,10-Methenyltetrahydrofolate + NADPH (R01220, EC 1.5.1.5). Catalysed by methylenetetrahydrofolate dehydrogenase (NADP+) / methenyltetrahydrofolate cyclohydrolase: folD.
  3-Oxopropanoate => Acetyl-CoA. 3-Oxopropanoate + CoA + NAD+ <=> Acetyl-CoA + CO2 + NADH + H+ (R00705, EC 1.2.1.18, 1.2.1.27). Catalysed by malonate-semialdehyde dehydrogenase (acetylating) / methylmalonate-semialdehyde dehydrogenase: H3302_07665.
  3-Oxopropanoate => Acetyl-CoA. 3-Oxopropanoate + CoA + NADP+ <=> Acetyl-CoA + CO2 + NADPH + H+ (R00706, EC 1.2.1.18). Catalysed by malonate-semialdehyde dehydrogenase (acetylating) / methylmalonate-semialdehyde dehydrogenase: H3302_07665.
  2-Dehydro-3-deoxy-D-gluconate => 2-Dehydro-3-deoxy-6-phospho-D-gluconate. ATP + 2-Dehydro-3-deoxy-D-gluconate <=> ADP + 2-Dehydro-3-deoxy-6-phospho-D-gluconate (R01541, EC 2.7.1.45). Catalysed by 2-dehydro-3-deoxygluconokinase: H3302_18350.
  Oxaloacetate => Phosphoenolpyruvate. ATP + Oxaloacetate <=> ADP + Phosphoenolpyruvate + CO2 (R00341, EC 4.1.1.49). Catalysed by phosphoenolpyruvate carboxykinase (ATP): H3302_01430.
  (S)-Malate <=> Pyruvate + CO2. (S)-Malate + NADP+ <=> Pyruvate + CO2 + NADPH + H+ (R00216, EC 1.1.1.40). Catalysed by malate dehydrogenase (oxaloacetate-decarboxylating)(NADP+): H3302_14075.
  D-Ribose 5-phosphate <=> 5-Phospho-alpha-D-ribose 1-diphosphate. ATP + D-Ribose 5-phosphate <=> AMP + 5-Phospho-alpha-D-ribose 1-diphosphate (R01049, EC 2.7.6.1). Catalysed by ribose-phosphate pyrophosphokinase: H3302_10070.
  Pyruvate => Acetyl-CoA. Pyruvate + CoA + NAD+ <=> Acetyl-CoA + CO2 + NADH + H+ (R00209, EC 1.2.1.104). Catalysed by pyruvate dehydrogenase E1 component: aceE (H3302_13145); dihydrolipoyl dehydrogenase: lpdA; pyruvate dehydrogenase E2 component (dihydrolipoyllysine-residue acetyltransferase): aceF (H3302_13140).
  Crotonoyl-CoA => Butanoyl-CoA. Butanoyl-CoA + NAD+ <=> Crotonoyl-CoA + NADH + H+ (R01171, EC 1.3.1.44). Catalysed by enoyl-[acyl-carrier protein] reductase / trans-2-enoyl-CoA reductase (NAD+): H3302_11860.
  2-Oxoglutarate => Succinyl-CoA. 2-Oxoglutarate + CoA + NAD+ <=> Succinyl-CoA + CO2 + NADH + H+ (R08549, EC 1.2.1.105). Catalysed by 2-oxoglutarate dehydrogenase E1 component: H3302_07335; dihydrolipoyl dehydrogenase: lpdA; 2-oxoglutarate dehydrogenase E2 component (dihydrolipoamide succinyltransferase): odhB.
  alpha-D-Glucose 6-phosphate <=> beta-D-Fructose 6-phosphate (R02740, EC 5.3.1.9). Catalysed by glucose-6-phosphate isomerase: pgi.
  L-Serine => Ammonia + Pyruvate. L-Serine <=> Pyruvate + Ammonia (R00220, EC 4.3.1.17, 4.3.1.19). Catalysed by L-serine dehydratase: H3302_09860; threonine dehydratase: ilvA (H3302_01780).
  Formaldehyde => Formate. S-Formylglutathione + H2O <=> Formate + Glutathione (R00527, EC 3.1.2.12). Catalysed by S-formylglutathione hydrolase: fghA (H3302_07055).
  Formaldehyde => Formate. S-(Hydroxymethyl)glutathione + NAD+ <=> S-Formylglutathione + NADH + H+ (R06983, EC 1.1.1.284). Catalysed by S-(hydroxymethyl)glutathione dehydrogenase / alcohol dehydrogenase: H3302_07060.
  D-Glucono-1,5-lactone => D-Gluconic acid. D-Glucono-1,5-lactone + H2O <=> D-Gluconic acid (R01519, EC 3.1.1.17). Catalysed by gluconolactonase: H3302_17410.

Name of this pathway: Carbon metabolism - Pseudoalteromonas sp. MT33b
KEGG pathway psmb01200
Class: Pathway map

Carbon metabolism is the most basic aspect of life. This map presents an overall view of central carbon metabolism, where the number of carbons is shown for each compound denoted by a circle, excluding a cofactor (CoA, CoM, THF, or THMPT) that is replaced by an asterisk. The map contains carbon utilization pathways of glycolysis (map00010), pentose phosphate pathway (map00030), and citrate cycle (map00020), and six known carbon fixation pathways (map00710 and map00720) as well as some pathways of methane metabolism (map00680). The six carbon fixation pathways are: (1) reductive pentose phosphate cycle (Calvin cycle) in plants and cyanobacteria that perform oxygenic photosynthesis, (2) reductive citrate cycle in photosynthetic green sulfur bacteria and some chemolithoautotrophs, (3) 3-hydroxypropionate bi-cycle in photosynthetic green nonsulfur bacteria, two variants of 4-hydroxybutyrate pathways in Crenarchaeota called (4) hydroxypropionate-hydroxybutyrate cycle and (5) dicarboxylate-hydroxybutyrate cycle, and (6) reductive acetyl-CoA pathway in methanogenic bacteria.

Modules complete in this genome
  Serine biosynthesis, glycerate-3P => serine (M00020)
  Cysteine biosynthesis, serine => cysteine (M00021)
  Citrate cycle, first carbon oxidation, oxaloacetate => 2-oxoglutarate (M00010)
  Citrate cycle, second carbon oxidation, 2-oxoglutarate => oxaloacetate (M00011)
  Glyoxylate cycle (M00012)
  Glycolysis, core module involving three-carbon compounds (M00002)
  Pentose phosphate pathway (Pentose phosphate cycle) (M00004)
  PRPP biosynthesis, ribose-5P => PRPP (M00005)
  Pentose phosphate pathway, oxidative phase, glucose-6P => ribulose-5P (M00006)
  Glycolysis (Embden-Meyerhof pathway), glucose => pyruvate (M00001)
  Pentose phosphate pathway, non-oxidative phase, fructose-6P => ribose-5P (M00007)
  Entner-Doudoroff pathway, glucose-6P => glyceraldehyde-3P + pyruvate (M00008)
  Citrate cycle (TCA cycle, Krebs cycle) (M00009)
  Glycine cleavage system (M00621)
  Phosphate acetyltransferase-acetate kinase pathway, acetyl-CoA => acetate (M00579)
  CAM (Crassulacean acid metabolism), dark (M00168)
  Pyruvate oxidation, pyruvate => acetyl-CoA (M00307)
  Methylcitrate cycle (M00982)
